pyrrolnitrin biosynthesis in an organism or community that the file does not name
Subsystem of iHQW-TK_v2 (1) (AlCenme1/SM-GSMM-H.walsbyi), a genome-scale metabolic model of an organism or community that the file does not name. It holds 1 reaction.
The model file names no subsystems; reactions are grouped by the subsystem or pathway that their identifiers have in BiGG, VMH, KEGG or MetaCyc, so a group may be only a fragment of its pathway.

Boundary reactions, extracellular space, both ways: Glycerol 3-phosphate.